Peptide metabolism in Dorea longicatena DSM 13814
Subsystem of MegaModel for ASV00099;seqs=297837;samples=574 from 1 members (ModelSEED/MicrobiomeNotebooks), a genome-scale metabolic model of Dorea longicatena DSM 13814. It holds 15 reactions and 6 genes.
The model file names no subsystems; reactions are grouped by the subsystem or pathway that their identifiers have in BiGG, VMH, KEGG or MetaCyc, so a group may be only a fragment of its pathway.

1. Hydrolysis of L-alanyl-L-aspartate (ALAASP1c), EC 3.4.11.23
   L-alanyl-L-aspartate + H2O <=> L-alanine + L-aspartate  (cytosol)
   Genes: 411462.6.peg.104 or 411462.6.peg.1258 or 411462.6.peg.1331 or 411462.6.peg.1936 or 411462.6.peg.417 or 411462.6.peg.911
   MetaNetX MNXR63966

2. Hydrolysis of L-alanyl-L-glutamine (ALAGLN1c), EC 3.4.11.23
   L-alanyl-L-glutamine + H2O <=> L-alanine + L-glutamine  (cytosol)
   Genes: 411462.6.peg.104 or 411462.6.peg.1258 or 411462.6.peg.1331 or 411462.6.peg.1936 or 411462.6.peg.417 or 411462.6.peg.911
   MetaNetX MNXR63967

3. Hydrolysis of L-alanyl-L-glutamate (ALAGLU1c), EC 3.4.11.23
   L-alanyl-L-glutamate + H2O <=> L-alanine + L-glutamate  (cytosol)
   Genes: 411462.6.peg.104 or 411462.6.peg.1258 or 411462.6.peg.1331 or 411462.6.peg.1936 or 411462.6.peg.417 or 411462.6.peg.911
   MetaNetX MNXR46338

4. Hydrolysis of L-alanylglycine (ALAGLY1c), EC 3.4.11.23
   L-alanylglycine + H2O <=> L-alanine + Glycine  (cytosol)
   Genes: 411462.6.peg.104 or 411462.6.peg.1258 or 411462.6.peg.1331 or 411462.6.peg.1936 or 411462.6.peg.417 or 411462.6.peg.911
   MetaNetX MNXR63968

5. Hydrolysis of L-alanyl-L-histidine (ALAHIS1c), EC 3.4.11.23
   L-alanyl-L-histidine + H2O <=> L-histidine + L-alanine  (cytosol)
   Genes: 411462.6.peg.104 or 411462.6.peg.1258 or 411462.6.peg.1331 or 411462.6.peg.1936 or 411462.6.peg.417 or 411462.6.peg.911
   MetaNetX MNXR63969

6. Hydrolysis of L-alanyl-L-leucine (ALALEU1c), EC 3.4.11.23
   L-alanyl-L-leucine + H2O <=> L-leucine + L-alanine  (cytosol)
   Genes: 411462.6.peg.104 or 411462.6.peg.1258 or 411462.6.peg.1331 or 411462.6.peg.1936 or 411462.6.peg.417 or 411462.6.peg.911
   MetaNetX MNXR14387

7. Hydrolysis of L-alanyl-L-threonine (ALATHR1c), EC 3.4.11.23
   L-alanyl-L-threonine + H2O <=> L-threonine + L-alanine  (cytosol)
   Genes: 411462.6.peg.104 or 411462.6.peg.1258 or 411462.6.peg.1331 or 411462.6.peg.1936 or 411462.6.peg.417 or 411462.6.peg.911
   MetaNetX MNXR80879

8. Hydrolysis of L-methionyl-L-alanine (METALA1c), EC 3.4.11.23
   L-methionyl-L-alanine + H2O <=> L-alanine + L-methionine  (cytosol)
   Genes: 411462.6.peg.104 or 411462.6.peg.1258 or 411462.6.peg.1331 or 411462.6.peg.1936 or 411462.6.peg.417 or 411462.6.peg.911
   MetaNetX MNXR80876

9. Hydrolysis of Glycyl-L-methionine (GLYMET1c), EC 3.4.11.23
   Glycyl-L-methionine + H2O <=> Glycine + L-methionine  (cytosol)
   Genes: 411462.6.peg.104 or 411462.6.peg.1258 or 411462.6.peg.1331 or 411462.6.peg.1936 or 411462.6.peg.417 or 411462.6.peg.911
   MetaNetX MNXR63965

10. Hydrolysis of Glycyl-L-asparagine (GLYASN1c), EC 3.4.11.23
   Glycyl-L-asparagine + H2O <=> L-asparagine + Glycine  (cytosol)
   Genes: 411462.6.peg.104 or 411462.6.peg.1258 or 411462.6.peg.1331 or 411462.6.peg.1936 or 411462.6.peg.417 or 411462.6.peg.911
   MetaNetX MNXR63971

11. Hydrolysis of Glycyl-L-aspartate (GLYASP1c), EC 3.4.11.23
   Glycyl-L-aspartate + H2O <=> L-aspartate + Glycine  (cytosol)
   Genes: 411462.6.peg.104 or 411462.6.peg.1258 or 411462.6.peg.1331 or 411462.6.peg.1936 or 411462.6.peg.417 or 411462.6.peg.911
   MetaNetX MNXR63975

12. Hydrolysis of Glycyl-L-glutamine (GLYGLN1c), EC 3.4.11.23
   Glycyl-L-glutamine + H2O <=> L-glutamine + Glycine  (cytosol)
   Genes: 411462.6.peg.104 or 411462.6.peg.1258 or 411462.6.peg.1331 or 411462.6.peg.1936 or 411462.6.peg.417 or 411462.6.peg.911
   MetaNetX MNXR63972

13. Hydrolysis of Glycyl-L-glutamate (GLYGLU1c), EC 3.4.11.23
   Glycyl-L-glutamate + H2O <=> L-glutamate + Glycine  (cytosol)
   Genes: 411462.6.peg.104 or 411462.6.peg.1258 or 411462.6.peg.1331 or 411462.6.peg.1936 or 411462.6.peg.417 or 411462.6.peg.911
   MetaNetX MNXR63973

14. Hydrolysis of Glycyl-L-tyrosine (GLYTYR1c), EC 3.4.11.23
   Glycyl-L-tyrosine + H2O <=> Glycine + L-tyrosine  (cytosol)
   Genes: 411462.6.peg.104 or 411462.6.peg.1258 or 411462.6.peg.1331 or 411462.6.peg.1936 or 411462.6.peg.417 or 411462.6.peg.911
   MetaNetX MNXR29607

15. Gly-Cys aminopeptidase (AMPTASEGC)
   Gly-Cys + H2O => L-cysteine + Glycine  (cytosol)
   Genes: 411462.6.peg.104 or 411462.6.peg.1258 or 411462.6.peg.1331 or 411462.6.peg.1936 or 411462.6.peg.417 or 411462.6.peg.911
   MetaNetX MNXR29604

Genes: 411462.6.peg.104, 411462.6.peg.1258, 411462.6.peg.1331, 411462.6.peg.1936, 411462.6.peg.417, 411462.6.peg.911